Transport, extracellular in Yarrowia lipolytica CLIB122
Subsystem of iYALi4_balanced (jdtibochab/sensitivityAnalysis), a genome-scale metabolic model of Yarrowia lipolytica CLIB122. It holds 143 reactions and 146 genes.

- R Mevalonate [extracellular space] <=> R Mevalonate [cytosol]. (R)-mevalonate transport, no gene assigned.
- R R 2 3 Butanediol [cytosol] <=> R R 2 3 Butanediol [extracellular space]. (R,R)-butanediol transport, no gene assigned.
- H+ [extracellular space] + 4-Aminobutanoate [extracellular space] => H+ [cytosol] + 4-Aminobutanoate [cytosol]. 4-aminobutyrate transport, encoded by YALI0B09537g or YALI0D15422g or YALI0A03135g or YALI0A07579g or YALI0A19558g or YALI0D00495g or YALI0D17688g or YALI0E07205g or YALI0F01078g.
- H+ [extracellular space] + 5-Amino-4-oxopentanoate [extracellular space] => H+ [cytosol] + 5-Amino-4-oxopentanoate [cytosol]. 5-aminolevulinate transport, encoded by YALI0A03135g or YALI0A07579g or YALI0A19558g or YALI0D00495g or YALI0D17688g or YALI0E07205g or YALI0F01078g.
- 5-Formyltetrahydrofolate [extracellular space] <=> 5-Formyltetrahydrofolate [cytosol]. 5-formyltetrahydrofolic acid transport, no gene assigned.
- H+ [extracellular space] + 8-Amino-7-oxononanoate [extracellular space] <=> H+ [cytosol] + 8-Amino-7-oxononanoate [cytosol]. 8-Amino-7-oxononanoate transport, encoded by YALI0F01078g or YALI0A19558g or YALI0E07205g or YALI0D17688g or YALI0A03135g or YALI0D00495g or YALI0E18139g or YALI0A07579g.
- Acetate [cytosol] <=> Acetate [extracellular space]. acetate transport, encoded by YALI0C23298g or YALI0E12837g or YALI0E27291g or YALI0F13145g or YALI0F16225g.
- H+ [extracellular space] + Adenine [extracellular space] => H+ [cytosol] + Adenine [cytosol]. adenine transport, encoded by YALI0D07392g or YALI0F30569g.
- H+ [extracellular space] + Adenosine [extracellular space] => H+ [cytosol] + Adenosine [cytosol]. adenosine transport, encoded by YALI0C23342g.
- Allantoate [extracellular space] => Allantoate [cytosol]. allantoate uniport, encoded by YALI0C13574g or YALI0C16907g or YALI0D05819g or YALI0D13970g or YALI0F16423g.
- Allantoin [extracellular space] => Allantoin [cytosol]. allantoin uniport, encoded by YALI0D05621g.
- Ammonia [extracellular space] <=> Ammonia [cytosol]. ammonia transport, encoded by YALI0E27203g or YALI0F12925g or YALI0C23617g or YALI0A19228g or YALI0F16896g or YALI0A02244g or YALI0B13794g.
- H+ [extracellular space] + Biotin [extracellular space] => H+ [cytosol] + Biotin [cytosol]. biotin uptake, encoded by YALI0C00627g or YALI0C17281g or YALI0C17303g.
- H+ [extracellular space] + Choline [extracellular space] => H+ [cytosol] + Choline [cytosol]. choline transport, encoded by YALI0A18183g.
- H+ [extracellular space] + Cytidine [extracellular space] => H+ [cytosol] + Cytidine [cytosol]. cytidine transport, encoded by YALI0C23342g.
- H+ [extracellular space] + Cytosine [extracellular space] => H+ [cytosol] + Cytosine [cytosol]. cytosine transport, encoded by YALI0D07392g or YALI0F30569g.
- H+ [extracellular space] + D-Fructose [extracellular space] => H+ [cytosol] + D-Fructose [cytosol]. D-fructose transport, encoded by YALI0F19184g.
- H+ [extracellular space] + D-Galactose [extracellular space] => H+ [cytosol] + D-Galactose [cytosol]. D-galactose transport, encoded by YALI0D00132g or YALI0D01111g or YALI0D18876g or YALI0B01342g or YALI0E23287g or YALI0B00396g or YALI0A01958g or YALI0A08998g or YALI0F23903g or YALI0C16522g or YALI0C06424g or YALI0D00363g or YALI0F06776g or YALI0F19184g or YALI0E20427g or YALI0A14212g or YALI0F25553g or YALI0C04730g or YALI0F18084g or YALI0B06391g or YALI0B21230g or YALI0C08943g or YALI0B17138g.
- H+ [extracellular space] + D-Lactate [extracellular space] <=> D-Lactate [cytosol] + H+ [cytosol]. D-lactate transport, encoded by YALI0C15488g or YALI0C21406g or YALI0D20108g or YALI0D24607g.
- H+ [extracellular space] + D-Mannose [extracellular space] => H+ [cytosol] + D-Mannose [cytosol]. D-mannose transport, encoded by YALI0F19184g.
- Episterol [extracellular space] <=> Episterol [cytosol]. episterol transport, encoded by YALI0E14729g or YALI0F17996g or YALI0D25828g or YALI0B02544g or YALI0C20265g or YALI0B12980g.
- Ergosterol [extracellular space] <=> Ergosterol [cytosol]. ergosterol transport, encoded by YALI0E14729g or YALI0F17996g or YALI0D25828g or YALI0B02544g or YALI0C20265g or YALI0B12980g.
- Ethanolamine [extracellular space] <=> Ethanolamine [cytosol]. ethanolamine transport, no gene assigned.
- Fecosterol [extracellular space] <=> Fecosterol [cytosol]. fecosterol transport, encoded by YALI0B02544g or YALI0F17996g or YALI0B12980g or YALI0C20265g or YALI0E14729g.
- Folate [extracellular space] <=> Folate [cytosol]. folic acid transport, no gene assigned.
- D-Glucose [extracellular space] => D-Glucose [cytosol]. glucose transport, encoded by YALI0D01111g or YALI0D18876g or YALI0D00132g or YALI0B01342g or YALI0E23287g or YALI0B00396g or YALI0A01958g or YALI0A08998g or YALI0F23903g or YALI0C16522g or YALI0C06424g or YALI0D00363g or YALI0F06776g or YALI0F19184g or YALI0E20427g or YALI0A14212g or YALI0F25553g or YALI0C04730g or YALI0F18084g or YALI0B06391g or YALI0B21230g or YALI0C08943g or YALI0B17138g.
- Reduced glutathione [extracellular space] => Reduced glutathione [cytosol]. glutathione transport, encoded by YALI0C22616g.
- Sn-Glycero-3-phospho-1-inositol [extracellular space] <=> Sn-Glycero-3-phospho-1-inositol [cytosol]. glycero-3-phospho-1-inositol transport, encoded by YALI0D08382g.
- Sn-Glycero-3-phosphocholine [extracellular space] <=> Sn-Glycero-3-phosphocholine [cytosol]. glycero-3-phosphocholine transport, encoded by YALI0D08382g.
- H+ [extracellular space] + Glycine [extracellular space] <=> H+ [cytosol] + Glycine [cytosol]. glycine transport, encoded by YALI0B16522g or YALI0B19492g or YALI0B19800g or YALI0C09889g or YALI0C17237g or YALI0E10219g or YALI0F19866g or YALI0C00451g or YALI0D15422g or YALI0B09537g.
- H+ [extracellular space] + Guanine [extracellular space] <=> H+ [cytosol] + Guanine [cytosol]. guanine transport, encoded by YALI0D07392g or YALI0F30569g.
- H+ [extracellular space] + Myo-Inositol [extracellular space] => H+ [cytosol] + Myo-Inositol [cytosol]. inositol transport, encoded by YALI0F23903g.
- Isoamyl acetate [cytosol] => Isoamyl acetate [extracellular space]. isoamyl acetate transport, no gene assigned.
- H+ [extracellular space] + L-Alanine [extracellular space] <=> H+ [cytosol] + L-Alanine [cytosol]. L-alanine transport, encoded by YALI0B16522g or YALI0B19492g or YALI0B19800g or YALI0C09889g or YALI0C17237g or YALI0E10219g or YALI0F19866g or YALI0B09537g or YALI0D15422g or YALI0C00451g.
- H+ [extracellular space] + L-Arginine [extracellular space] <=> H+ [cytosol] + L-Arginine [cytosol]. L-arganine transport, encoded by YALI0B16522g or YALI0B19492g or YALI0B19800g or YALI0C09889g or YALI0C17237g or YALI0E10219g or YALI0F19866g or YALI0B19338g or YALI0C00451g.
- H+ [extracellular space] + L-Asparagine [extracellular space] <=> H+ [cytosol] + L-Asparagine [cytosol]. L-asparagine transport, encoded by YALI0B16522g or YALI0B19492g or YALI0B19800g or YALI0C09889g or YALI0C17237g or YALI0E10219g or YALI0F19866g or YALI0C00451g or YALI0D15422g or YALI0E20713g.
- H+ [extracellular space] + L-Aspartate [extracellular space] <=> H+ [cytosol] + L-Aspartate [cytosol]. L-aspartate transport, encoded by YALI0B16522g or YALI0B19492g or YALI0B19800g or YALI0C09889g or YALI0C17237g or YALI0E10219g or YALI0F19866g.
- L-Carnitine [extracellular space] <=> L-Carnitine [cytosol]. L-carnitine transport, encoded by YALI0C07678g.
- H+ [extracellular space] + L-Cysteine [extracellular space] <=> H+ [cytosol] + L-Cysteine [cytosol]. L-cystine transport, encoded by YALI0B16522g or YALI0B19492g or YALI0B19800g or YALI0C09889g or YALI0C17237g or YALI0E10219g or YALI0F19866g or YALI0E20713g or YALI0C00451g or YALI0D15422g.
- H+ [extracellular space] + L-Glutamate [extracellular space] <=> H+ [cytosol] + L-Glutamate [cytosol]. L-glutamate transport, encoded by YALI0B16522g or YALI0B19492g or YALI0B19800g or YALI0C09889g or YALI0C17237g or YALI0E10219g or YALI0F19866g or YALI0C00451g or YALI0D15422g.
- H+ [extracellular space] + L-Glutamine [extracellular space] <=> H+ [cytosol] + L-Glutamine [cytosol]. L-glutamine transport, encoded by YALI0B16522g or YALI0B19492g or YALI0B19800g or YALI0C09889g or YALI0C17237g or YALI0E10219g or YALI0F19866g.
- H+ [extracellular space] + L-Histidine [extracellular space] <=> H+ [cytosol] + L-Histidine [cytosol]. L-histidine transport, encoded by YALI0B16522g or YALI0B19492g or YALI0B19800g or YALI0C09889g or YALI0C17237g or YALI0E10219g or YALI0F19866g.
- H+ [extracellular space] + L-Isoleucine [extracellular space] <=> H+ [cytosol] + L-Isoleucine [cytosol]. L-isoleucine transport, encoded by YALI0B16522g or YALI0B19800g or YALI0B19492g or YALI0C09889g or YALI0C17237g or YALI0E10219g or YALI0F19866g.
- H+ [extracellular space] + L-Lactate [extracellular space] => L-Lactate [cytosol] + H+ [cytosol]. L-lactate transport, encoded by YALI0C15488g or YALI0C21406g or YALI0D20108g or YALI0D24607g.
- H+ [extracellular space] + L-Leucine [extracellular space] <=> H+ [cytosol] + L-Leucine [cytosol]. L-leucine transport, encoded by YALI0B16522g or YALI0B19492g or YALI0B19800g or YALI0C09889g or YALI0C17237g or YALI0E10219g or YALI0F19866g.
- H+ [extracellular space] + L-Lysine [extracellular space] <=> H+ [cytosol] + L-Lysine [cytosol]. L-lysine transport, encoded by YALI0B09537g or YALI0B19338g or YALI0B16522g or YALI0B19492g or YALI0B19800g or YALI0C09889g or YALI0C17237g or YALI0E10219g or YALI0F19866g.
- H+ [extracellular space] + L-Methionine [extracellular space] <=> H+ [cytosol] + L-Methionine [cytosol]. L-methionine transport, encoded by YALI0F25795g or YALI0C00451g or YALI0E10219g or YALI0D16137g or YALI0F07018g or YALI0B16522g or YALI0C07678g or YALI0B09537g or YALI0D09295g or YALI0F01254g or YALI0C17237g or YALI0F19866g or YALI0E20713g or YALI0C09889g or YALI0B19338g or YALI0B20064g or YALI0B19492g or YALI0B19800g or YALI0D15422g.
- H+ [extracellular space] + L-Phenylalanine [extracellular space] <=> H+ [cytosol] + L-Phenylalanine [cytosol]. L-phenylalanine transport, encoded by YALI0B16522g or YALI0B19800g or YALI0B19492g or YALI0C09889g or YALI0C17237g or YALI0E10219g or YALI0F19866g.
- H+ [extracellular space] + L-Proline [extracellular space] <=> H+ [cytosol] + L-Proline [cytosol]. L-proline transport, encoded by YALI0B16522g or YALI0B19492g or YALI0B19800g or YALI0C09889g or YALI0C17237g or YALI0E10219g or YALI0F19866g or YALI0B09537g or YALI0D15422g.
- H+ [extracellular space] + L-Serine [extracellular space] <=> H+ [cytosol] + L-Serine [cytosol]. L-serine transport, encoded by YALI0B16522g or YALI0B19492g or YALI0B19800g or YALI0C09889g or YALI0C17237g or YALI0E10219g or YALI0F19866g or YALI0E20713g or YALI0C00451g or YALI0D15422g.
- H+ [extracellular space] + L-Threonine [extracellular space] <=> H+ [cytosol] + L-Threonine [cytosol]. L-threonine transport, encoded by YALI0B16522g or YALI0B19800g or YALI0B19492g or YALI0C09889g or YALI0C17237g or YALI0E10219g or YALI0F19866g.
- H+ [extracellular space] + L-Tryptophan [extracellular space] <=> H+ [cytosol] + L-Tryptophan [cytosol]. L-tryptophan transport, encoded by YALI0B16522g or YALI0B19492g or YALI0B19800g or YALI0C09889g or YALI0C17237g or YALI0E10219g or YALI0F19866g.
- H+ [extracellular space] + L-Tyrosine [extracellular space] <=> H+ [cytosol] + L-Tyrosine [cytosol]. L-tyrosine transport, encoded by YALI0B16522g or YALI0B19492g or YALI0B19800g or YALI0C09889g or YALI0C17237g or YALI0E10219g or YALI0F19866g.
- H+ [extracellular space] + L-Valine [extracellular space] <=> H+ [cytosol] + L-Valine [cytosol]. L-valine transport, encoded by YALI0B16522g or YALI0B19800g or YALI0B19492g or YALI0C09889g or YALI0C17237g or YALI0E10219g or YALI0F19866g.
- Lanosterol [extracellular space] <=> Lanosterol [cytosol]. lanosterol transport, encoded by YALI0E14729g or YALI0F17996g or YALI0D25828g or YALI0B02544g or YALI0C20265g or YALI0B12980g.
- Nicotinate [extracellular space] <=> Nicotinate [cytosol]. nicotinate transport, encoded by YALI0F21109g or YALI0E27247g or YALI0F19536g or YALI0C08569g or YALI0D10043g or YALI0F28193g or YALI0E20273g or YALI0D12100g or YALI0C02783g or YALI0E20471g or YALI0F05984g or YALI0F28369g.
- H+ [extracellular space] + Ornithine [extracellular space] <=> H+ [cytosol] + Ornithine [cytosol]. orntithine transport, encoded by YALI0B16522g or YALI0B19492g or YALI0B19800g or YALI0C09889g or YALI0C17237g or YALI0E10219g or YALI0F19866g or YALI0B19338g or YALI0C00451g.
- H+ [extracellular space] + (R)-Pantothenate [extracellular space] <=> H+ [cytosol] + (R)-Pantothenate [cytosol]. pantothenate transport, encoded by YALI0F06842g.
- Phosphate [extracellular space] + H+ [extracellular space] <=> H+ [cytosol] + Phosphate [cytosol]. phosphate transport, encoded by YALI0E23859g or YALI0E31064g or YALI0D08382g or YALI0A15125g or YALI0A21307g.
- H+ [extracellular space] + Potassium [extracellular space] <=> H+ [cytosol] + Potassium [cytosol]. potassium transport, encoded by YALI0B17864g.
- H+ [cytosol] + Putrescine [extracellular space] <=> H+ [extracellular space] + Putrescine [cytosol]. putrescine transport, encoded by YALI0A07447g or YALI0F03751g or YALI0C04477g or YALI0F07062g or YALI0E10483g or YALI0B17776g or YALI0D20834g or YALI0D17974g or YALI0F13981g or YALI0F29711g or YALI0A11605g or YALI0E27159g or YALI0C07722g or YALI0D24651g or YALI0A00528g or YALI0C10670g or YALI0F03795g or YALI0B08448g or YALI0D22000g or YALI0C00847g or YALI0B21142g or YALI0A17534g or YALI0D20064g or YALI0C17105g or YALI0E21241g or YALI0A18920g or YALI0A15576g or YALI0F13739g or YALI0F25597g or YALI0F08063g or YALI0F02959g or YALI0C04499g.
- H+ [extracellular space] + Pyruvate [extracellular space] <=> Pyruvate [cytosol] + H+ [cytosol]. pyruvate transport, encoded by YALI0C15488g or YALI0C21406g or YALI0D20108g or YALI0D24607g.
- H+ [extracellular space] + S-Adenosyl-L-methionine [extracellular space] => H+ [cytosol] + S-Adenosyl-L-methionine [cytosol]. S-adenosyl-L-methionine transport, encoded by YALI0B16522g or YALI0B19492g or YALI0B19800g or YALI0C09889g or YALI0C17237g or YALI0E10219g or YALI0F19866g.
- H+ [extracellular space] + S-Methyl-L-methionine [extracellular space] => H+ [cytosol] + S-Methyl-L-methionine [cytosol]. S-methylmethionine permease, encoded by YALI0B16522g or YALI0B19800g or YALI0C09889g.
- H+ [extracellular space] + Sodium [cytosol] <=> H+ [cytosol] + Sodium [extracellular space]. sodium proton antiporter, encoded by YALI0C00759g or YALI0E02156g.
- H+ [cytosol] + Spermidine [extracellular space] <=> H+ [extracellular space] + Spermidine [cytosol]. spermidine transport, encoded by YALI0A07447g or YALI0F03751g or YALI0C15807g or YALI0B04202g or YALI0E10219g or YALI0C00451g or YALI0C07678g or YALI0B09537g or YALI0D09295g or YALI0F01254g or YALI0E20713g or YALI0B19338g or YALI0B20064g or YALI0D15422g or YALI0B16522g or YALI0B19492g or YALI0F19866g or YALI0C09889g or YALI0B19800g or YALI0C17237g or YALI0C04477g or YALI0F07062g or YALI0E10483g or YALI0B17776g or YALI0D20834g or YALI0D17974g or YALI0F13981g or YALI0F29711g or YALI0A11605g or YALI0E27159g or YALI0C07722g or YALI0D24651g or YALI0A00528g or YALI0C10670g or YALI0F03795g or YALI0B08448g or YALI0D22000g or YALI0C00847g or YALI0B21142g or YALI0A17534g or YALI0D20064g or YALI0C17105g or YALI0E21241g or YALI0A18920g or YALI0A15576g or YALI0F13739g or YALI0F25597g or YALI0F08063g or YALI0F02959g or YALI0C04499g.
- H+ [cytosol] + Spermine [extracellular space] <=> H+ [extracellular space] + Spermine [cytosol]. spermine transport, encoded by YALI0A07447g or YALI0F03751g or YALI0C04477g or YALI0F07062g or YALI0E10483g or YALI0B17776g or YALI0D20834g or YALI0D17974g or YALI0F13981g or YALI0F29711g or YALI0A11605g or YALI0E27159g or YALI0C07722g or YALI0D24651g or YALI0A00528g or YALI0C10670g or YALI0F03795g or YALI0B08448g or YALI0D22000g or YALI0C00847g or YALI0B21142g or YALI0A17534g or YALI0D20064g or YALI0C17105g or YALI0E21241g or YALI0A18920g or YALI0A15576g or YALI0F13739g or YALI0F25597g or YALI0F08063g or YALI0F02959g or YALI0C04499g.
- Sulfate [extracellular space] => Sulfate [cytosol]. sulfate uniport, encoded by YALI0B17930g or YALI0B17930g.
- Sulfite [cytosol] => Sulfite [extracellular space]. sulfite transport, encoded by YALI0E24167g.
- Taurine [cytosol] <=> Taurine [extracellular space]. taurine transport, no gene assigned.
- H+ [extracellular space] + Thiamin [extracellular space] => H+ [cytosol] + Thiamin [cytosol]. thiamine transport, encoded by YALI0D19756g.
- H+ [extracellular space] + Uracil [extracellular space] => H+ [cytosol] + Uracil [cytosol]. uracil transport, encoded by YALI0D05621g.
- 2 H+ [extracellular space] + Urea [extracellular space] <=> 2 H+ [cytosol] + Urea [cytosol]. urea transport, encoded by YALI0B04202g or YALI0C15807g.
- H+ [extracellular space] + Uridine [extracellular space] => H+ [cytosol] + Uridine [cytosol]. uridine transport, encoded by YALI0D05621g.
- H2O [extracellular space] <=> H2O [cytosol]. water diffusion, encoded by YALI0F01210g.
- 3-Carboxy-3-hydroxy-4-methylpentanoate [cytosol] <=> 3-Carboxy-3-hydroxy-4-methylpentanoate [extracellular space]. 2-isopropylmalate transport, no gene assigned.
- 4-Aminobenzoate [cytosol] <=> 4-Aminobenzoate [extracellular space]. 4-aminobenzoate transport, no gene assigned.
- 7,8-Diaminononanoate [extracellular space] <=> 7,8-Diaminononanoate [cytosol]. 7,8-diaminononanoate transport, no gene assigned.
- Acetaldehyde [extracellular space] <=> Acetaldehyde [cytosol]. acetaldehyde transport, no gene assigned.
- Citrate [extracellular space] <=> Citrate [cytosol]. citrate transport, no gene assigned.
- CO2 [cytosol] <=> CO2 [extracellular space]. CO2 transport, no gene assigned.
- D Arabinose [extracellular space] <=> D Arabinose [cytosol]. D-arabinose transport, no gene assigned.
- D-Glucosamine 6-phosphate [extracellular space] <=> D-Glucosamine 6-phosphate [cytosol]. D-glucosamine 6-phosphate uniport, no gene assigned.
- D-Sorbitol [extracellular space] <=> D-Sorbitol [cytosol]. D-sorbitol transport, no gene assigned.
- D-Xylose [extracellular space] <=> D-Xylose [cytosol]. D-xylose transport, no gene assigned.
- Deoxyadenosine [extracellular space] => Deoxyadenosine [cytosol]. deoxyadenosine transport, no gene assigned.
- Deoxycytidine [extracellular space] => Deoxycytidine [cytosol]. deoxycytidine transport, no gene assigned.
- Deoxyguanosine [extracellular space] => Deoxyguanosine [cytosol]. deoxyguanosine transport, no gene assigned.
- Deoxyinosine [extracellular space] => Deoxyinosine [cytosol]. deoxyinosine transport, no gene assigned.
- Deoxyuridine [extracellular space] => Deoxyuridine [cytosol]. deoxyuridine transport, no gene assigned.
- DTTP [extracellular space] <=> DTTP [cytosol]. dTTP uniport, no gene assigned.
- Ethanol [cytosol] <=> Ethanol [extracellular space]. ethanol transport, no gene assigned.
- Tetradecanoate (n-C14:0) [extracellular space] <=> Tetradecanoate (n-C14:0) [cytosol]. myristate (n-C14:0) transport, no gene assigned.
- Formate [extracellular space] <=> Formate [cytosol]. formate transport, no gene assigned.
- Fumarate [extracellular space] <=> Fumarate [cytosol]. formate transport, no gene assigned.
- Glycolaldehyde [extracellular space] <=> Glycolaldehyde [cytosol]. glycoaldehyde transport, no gene assigned.
- Glyoxylate [cytosol] <=> Glyoxylate [extracellular space]. glyoxylate transport, no gene assigned.
- Guanosine [extracellular space] => Guanosine [cytosol]. guanosine transport, no gene assigned.
- H+ [extracellular space] <=> H+ [cytosol]. H+ diffusion, no gene assigned.
- Hexadecanoate (n-C16:0) [extracellular space] <=> Hexadecanoate (n-C16:0) [cytosol]. hexadecanoate (n-C16:0) transport, no gene assigned.
- Hexadecenoate (n-C16:1) [extracellular space] <=> Hexadecenoate (n-C16:1) [cytosol]. hexadecenoate (n-C16:1) transport, no gene assigned.
- Hypoxanthine [extracellular space] <=> Hypoxanthine [cytosol]. hypoxanthine transport, no gene assigned.
- Inosine [extracellular space] => Inosine [cytosol]. inosine transport, no gene assigned.
- Isoamyl alcohol [cytosol] <=> Isoamyl alcohol [extracellular space]. isoamyl alcohol transport, no gene assigned.
- L Arabinitol [extracellular space] <=> L Arabinitol [cytosol]. L-arabinitol transport, no gene assigned.
- L-Arabinose [extracellular space] <=> L-Arabinose [cytosol]. L-arabinoase transport, no gene assigned.
- L-Homoserine [extracellular space] <=> L-Homoserine [cytosol]. L-homoserine transport, no gene assigned.
- L-Malate [extracellular space] <=> L-Malate [cytosol]. L-malate transport, no gene assigned.
- 2-Oxoglutarate [cytosol] + L-Malate [extracellular space] <=> L-Malate [cytosol] + 2-Oxoglutarate [extracellular space]. alpha-ketoglutarate/malate transporter, no gene assigned.
- 2-Oxoglutarate [extracellular space] <=> 2-Oxoglutarate [cytosol]. 2-oxoglutarate transport, no gene assigned.
- L Sorbitol [extracellular space] <=> L Sorbitol [cytosol]. L-sorbitol transport, no gene assigned.
- L Sorbose [extracellular space] <=> L Sorbose [cytosol]. L-sorbose transport, no gene assigned.
- NMN [extracellular space] => NMN [cytosol]. NMN transport, no gene assigned.
- O2 [extracellular space] <=> O2 [cytosol]. O2 transport, no gene assigned.
- Octadecanoate (n-C18:0) [extracellular space] <=> Octadecanoate (n-C18:0) [cytosol]. octadecanoate (n-C18:0) transport, no gene assigned.
- Oxaloacetate [cytosol] <=> Oxaloacetate [extracellular space]. oxaloacetate transport, no gene assigned.
- Oxidized glutathione [extracellular space] => Oxidized glutathione [cytosol]. oxidized glutathione uniport, no gene assigned.
- Adenosine 3',5'-bisphosphate [extracellular space] <=> Adenosine 3',5'-bisphosphate [cytosol]. PAP uniport, no gene assigned.
- Riboflavin [extracellular space] => Riboflavin [cytosol]. riboflavin transport, no gene assigned.
- D-Ribose [extracellular space] => D-Ribose [cytosol]. ribose transporter, no gene assigned.
- Succinate [extracellular space] <=> Succinate [cytosol]. succinate transport, no gene assigned.
- Thymidine [extracellular space] => Thymidine [cytosol]. thymidine transport, no gene assigned.
- H+ [cytosol] + Trehalose [cytosol] <=> H+ [extracellular space] + Trehalose [extracellular space]. trehalose transporter, no gene assigned.
- Xanthine [extracellular space] <=> Xanthine [cytosol]. xanthine transport, no gene assigned.
- Xanthosine [extracellular space] => Xanthosine [cytosol]. xanthosine transport, no gene assigned.
- Xylitol [extracellular space] <=> Xylitol [cytosol]. xylitol transport, no gene assigned.
- 14-demethyllanosterol [extracellular space] <=> 14-demethyllanosterol [cytosol]. 14-demethyllanosterol transport, no gene assigned.
- Ergosta 5 7 22 24 28 tetraen 3beta ol [extracellular space] <=> Ergosta 5 7 22 24 28 tetraen 3beta ol [cytosol]. ergosta-5,7,22,24(28)-tetraen-3beta-ol transport, no gene assigned.
- Octanoate (n-C8:0) [extracellular space] <=> Octanoate (n-C8:0) [cytosol]. octanoate (n-C8:0) transport, no gene assigned.
- Decanoate (n-C10:0) [extracellular space] <=> Decanoate (n-C10:0) [cytosol]. decanoate (n-C10:0) transport, no gene assigned.
- Dodecanoate (n-C12:0) [extracellular space] <=> Dodecanoate (n-C12:0) [cytosol]. laurate (n-C12:0) transport, no gene assigned.
- Butyrate (n-C4:0) [extracellular space] <=> Butyrate (n-C4:0) [cytosol]. butyrate (n-C4:0) transport, no gene assigned.
- Hexanoate (n-C6:0) [extracellular space] <=> Hexanoate (n-C6:0) [cytosol]. hexanoate (n-C6:0) transport, no gene assigned.
- Octadecenoate (n-C18:1) [extracellular space] <=> Octadecenoate (n-C18:1) [cytosol]. octadecenoate (n-C18:1) transport, no gene assigned.
- decane [extracellular space] <=> decane [cytosol]. decane transport e--c, encoded by YALI0B02544g or YALI0C20265g.
- hexadecane [extracellular space] <=> hexadecane [cytosol]. hexadecane transport e--c, encoded by YALI0B02544g or YALI0C20265g.
- Isocitrate [extracellular space] <=> Isocitrate [cytosol]. isocitrate transport, no gene assigned.
- Octadecadienoate n C182 [extracellular space] <=> Octadecadienoate n C182 [cytosol]. octadecenoate (n-C18:1) transport, no gene assigned.
- dodecane [extracellular space] <=> dodecane [cytosol]. dodecane transport e--c, encoded by YALI0B02544g or YALI0C20265g.
- erythritol [cytosol] <=> erythritol [extracellular space]. erythritol transport extracellular, no gene assigned.
- D-Mannitol [cytosol] <=> D-Mannitol [extracellular space]. mannitol transport extracellular, no gene assigned.
- H+ [extracellular space] + Glycerol [extracellular space] => H+ [cytosol] + Glycerol [cytosol]. glycerol transport, encoded by YALI0A08998g or YALI0D01111g or YALI0C04730g or YALI0F25553g or YALI0B17138g or YALI0C16522g.
- Glycerol [cytosol] => Glycerol [extracellular space]. glycerol transport via channel, encoded by YALI0F00462g.